2-Oxocarboxylic acid metabolism - Undibacterium sp. KW1
KEGG pathway und01210
Organism: Undibacterium sp. KW1 (Prokaryotes > Bacteria > Betaproteobacteria > Undibacterium)
Projected from a reference pathway through KEGG orthologs, so not all of it need apply to this organism.
Only part of this genome's gene assignments is listed here.
Class: Pathway map

[Valine/isoleucine biosynthesis, pyruvate => valine / 2-oxobutanoate => isoleucine (module M00019, complete in this genome)]
Step 1: Pyruvate => (S)-2-Acetolactate. (S)-2-Acetolactate + CO2 <=> 2 Pyruvate (R00226, EC 2.2.1.6). Catalysed by acetolactate synthase I/II/III large subunit: UNDKW_0797, ilvI (UNDKW_3030); acetolactate synthase I/III small subunit: ilvH (UNDKW_3029).
Step 2: (S)-2-Acetolactate <=> 3-Hydroxy-3-methyl-2-oxobutanoic acid (R05071, EC 1.1.1.86). Catalysed by ketol-acid reductoisomerase: ilvC (UNDKW_3028).
Step 3: 3-Hydroxy-3-methyl-2-oxobutanoic acid => (R)-2,3-Dihydroxy-3-methylbutanoate. (R)-2,3-Dihydroxy-3-methylbutanoate + NADP+ <=> 3-Hydroxy-3-methyl-2-oxobutanoic acid + NADPH + H+ (R04440, EC 1.1.1.86). Catalysed by ketol-acid reductoisomerase: ilvC.
* Alternative to steps 2-3: (S)-2-Acetolactate => (R)-2,3-Dihydroxy-3-methylbutanoate. (R)-2,3-Dihydroxy-3-methylbutanoate + NADP+ <=> (S)-2-Acetolactate + NADPH + H+ (R04439, EC 1.1.1.86). Catalysed by ketol-acid reductoisomerase: ilvC.
Step 4: (R)-2,3-Dihydroxy-3-methylbutanoate => 3-Methyl-2-oxobutanoic acid. (R)-2,3-Dihydroxy-3-methylbutanoate <=> 3-Methyl-2-oxobutanoic acid + H2O (R04441, EC 4.2.1.9). Catalysed by dihydroxy-acid dehydratase: ilvD1 (UNDKW_3249).
Step 5: 3-Methyl-2-oxobutanoic acid <=> L-Valine. L-Valine + 2-Oxoglutarate <=> 3-Methyl-2-oxobutanoic acid + L-Glutamate (R01214, EC 2.6.1.42). Catalysed by branched-chain amino acid aminotransferase: UNDKW_1072.
Step 6: New starting compound: 2-Oxobutanoate => (S)-2-Aceto-2-hydroxybutanoate. Pyruvate + 2-Oxobutanoate <=> (S)-2-Aceto-2-hydroxybutanoate + CO2 (R08648, EC 2.2.1.6). Catalysed by acetolactate synthase I/II/III large subunit: UNDKW_0797, ilvI; acetolactate synthase I/III small subunit: ilvH.
Step 7: (S)-2-Aceto-2-hydroxybutanoate <=> (R)-3-Hydroxy-3-methyl-2-oxopentanoate (R05069, EC 1.1.1.86). Catalysed by ketol-acid reductoisomerase: ilvC.
Step 8: (R)-3-Hydroxy-3-methyl-2-oxopentanoate => (R)-2,3-Dihydroxy-3-methylpentanoate. (R)-2,3-Dihydroxy-3-methylpentanoate + NADP+ <=> (R)-3-Hydroxy-3-methyl-2-oxopentanoate + NADPH + H+ (R05068, EC 1.1.1.86). Catalysed by ketol-acid reductoisomerase: ilvC.
Step 9: (R)-2,3-Dihydroxy-3-methylpentanoate => (S)-3-Methyl-2-oxopentanoic acid. (R)-2,3-Dihydroxy-3-methylpentanoate <=> (S)-3-Methyl-2-oxopentanoic acid + H2O (R05070, EC 4.2.1.9). Catalysed by dihydroxy-acid dehydratase: ilvD1.
Step 10: (S)-3-Methyl-2-oxopentanoic acid <=> L-Isoleucine. L-Isoleucine + 2-Oxoglutarate <=> (S)-3-Methyl-2-oxopentanoic acid + L-Glutamate (R02199, EC 2.6.1.42). Catalysed by branched-chain amino acid aminotransferase: UNDKW_1072.

[Citrate cycle, first carbon oxidation, oxaloacetate => 2-oxoglutarate (module M00010, complete in this genome)]
Step 1: Oxaloacetate + Acetyl-CoA => Citrate. Citrate + CoA <=> Acetyl-CoA + H2O + Oxaloacetate (R00351, EC 2.3.3.1, 2.3.3.5). Catalysed by citrate synthase: gltA (UNDKW_2721), UNDKW_5148; 2-methylcitrate synthase: prpC (UNDKW_3184).
Step 2: Citrate => Isocitrate. Citrate <=> cis-Aconitate + H2O (R01325, EC 4.2.1.3). Catalysed by aconitate hydratase: acnA (UNDKW_2731). Then: Isocitrate <=> cis-Aconitate + H2O (R01900, EC 4.2.1.3). Catalysed by aconitate hydratase: acnA. Alternatively: Citrate <=> Isocitrate (R01324, EC 4.2.1.3). Catalysed by aconitate hydratase: acnA.
Step 3: Isocitrate => 2-Oxoglutarate. Isocitrate + NADP+ <=> Oxalosuccinate + NADPH + H+ (R01899, EC 1.1.1.42). Catalysed by isocitrate dehydrogenase: icd (UNDKW_1782). Then: Oxalosuccinate <=> 2-Oxoglutarate + CO2 (R00268, EC 1.1.1.42). Catalysed by isocitrate dehydrogenase: icd. Alternatively: Isocitrate + NADP+ <=> 2-Oxoglutarate + CO2 + NADPH + H+ (R00267, EC 1.1.1.42). Catalysed by isocitrate dehydrogenase: icd.

[Ornithine biosynthesis, glutamate => ornithine (module M00028, complete in this genome)]
Step 1: L-Glutamate => N-Acetyl-L-glutamate. Acetyl-CoA + L-Glutamate <=> CoA + N-Acetyl-L-glutamate (R00259, EC 2.3.1.1). Catalysed by glutamate N-acetyltransferase / amino-acid N-acetyltransferase: argJ (UNDKW_0822); amino-acid N-acetyltransferase: argA (UNDKW_2827).
Step 2: N-Acetyl-L-glutamate => N-Acetyl-L-glutamate 5-phosphate. ATP + N-Acetyl-L-glutamate <=> ADP + N-Acetyl-L-glutamate 5-phosphate (R02649, EC 2.7.2.8). Catalysed by acetylglutamate kinase: argB (UNDKW_5240).
Step 3: N-Acetyl-L-glutamate 5-phosphate => N-Acetyl-L-glutamate 5-semialdehyde. N-Acetyl-L-glutamate 5-semialdehyde + Orthophosphate + NADP+ <=> N-Acetyl-L-glutamate 5-phosphate + NADPH + H+ (R03443, EC 1.2.1.38). Catalysed by N-acetyl-gamma-glutamyl-phosphate reductase: argC (UNDKW_0909).
Step 4: N-Acetyl-L-glutamate 5-semialdehyde => N-Acetylornithine. N-Acetylornithine + 2-Oxoglutarate <=> N-Acetyl-L-glutamate 5-semialdehyde + L-Glutamate (R02283, EC 2.6.1.11). Catalysed by acetylornithine/N-succinyldiaminopimelate aminotransferase: argD (UNDKW_1346).
Step 5: N-Acetylornithine => L-Ornithine. N-Acetylornithine + L-Glutamate <=> L-Ornithine + N-Acetyl-L-glutamate (R02282, EC 2.3.1.35). Catalysed by glutamate N-acetyltransferase / amino-acid N-acetyltransferase: argJ.

[Leucine biosynthesis, 2-oxoisovalerate => 2-oxoisocaproate (module M00432, complete in this genome)]
Step 1: 3-Methyl-2-oxobutanoic acid + Acetyl-CoA => alpha-Isopropylmalate. alpha-Isopropylmalate + CoA <=> Acetyl-CoA + 3-Methyl-2-oxobutanoic acid + H2O (R01213, EC 2.3.3.13). Catalysed by 2-isopropylmalate synthase: leuA (UNDKW_1304), leuA (UNDKW_3025).
Step 2: alpha-Isopropylmalate => (2R,3S)-3-Isopropylmalate. alpha-Isopropylmalate <=> 2-Isopropylmaleate + H2O (R03968, EC 4.2.1.33). Catalysed by 3-isopropylmalate/(R)-2-methylmalate dehydratase large subunit: leuC (UNDKW_1955); 3-isopropylmalate/(R)-2-methylmalate dehydratase small subunit: leuD (UNDKW_1956). Then: (2R,3S)-3-Isopropylmalate <=> 2-Isopropylmaleate + H2O (R04001, EC 4.2.1.33). Catalysed by 3-isopropylmalate/(R)-2-methylmalate dehydratase large subunit: leuC; 3-isopropylmalate/(R)-2-methylmalate dehydratase small subunit: leuD.
Step 3: (2R,3S)-3-Isopropylmalate => 4-Methyl-2-oxopentanoate. (2R,3S)-3-Isopropylmalate + NAD+ <=> (2S)-2-Isopropyl-3-oxosuccinate + NADH + H+ (R04426, EC 1.1.1.85). Catalysed by 3-isopropylmalate dehydrogenase: leuB (UNDKW_1957). Then: 4-Methyl-2-oxopentanoate + CO2 <=> (2S)-2-Isopropyl-3-oxosuccinate (R01652). Non-enzymatic.

[Isoleucine biosynthesis, pyruvate => 2-oxobutanoate (module M00535, partly present)]
Step 1: Pyruvate => (R)-2-Methylmalate. Reaction R07399.
Step 2: (R)-2-Methylmalate => 2-Methylmaleate. (R)-2-Methylmalate <=> 2-Methylmaleate + H2O (R03896, EC 4.2.1.35). Catalysed by 3-isopropylmalate/(R)-2-methylmalate dehydratase large subunit: leuC; 3-isopropylmalate/(R)-2-methylmalate dehydratase small subunit: leuD.
Step 3: 2-Methylmaleate => D-erythro-3-Methylmalate. 2-Methylmaleate + H2O <=> D-erythro-3-Methylmalate (R03898, EC 4.2.1.35). Catalysed by 3-isopropylmalate/(R)-2-methylmalate dehydratase large subunit: leuC; 3-isopropylmalate/(R)-2-methylmalate dehydratase small subunit: leuD.
Step 4: D-erythro-3-Methylmalate => 2-Oxobutanoate. 2-Oxobutanoate + CO2 + NADH + H+ <=> D-erythro-3-Methylmalate + NAD+ (R00994, EC 1.1.1.85). Catalysed by 3-isopropylmalate dehydrogenase: leuB.

[Further reactions]
* L-Aspartate => 4-Phospho-L-aspartate. ATP + L-Aspartate <=> ADP + 4-Phospho-L-aspartate (R00480, EC 2.7.2.4). Catalysed by aspartate kinase: ask (UNDKW_3149), UNDKW_5845.
* 4-Phospho-L-aspartate => L-Aspartate 4-semialdehyde. L-Aspartate 4-semialdehyde + Orthophosphate + NADP+ <=> 4-Phospho-L-aspartate + NADPH + H+ (R02291, EC 1.2.1.11). Catalysed by aspartate-semialdehyde dehydrogenase: asd (UNDKW_1958), asd (UNDKW_5418).
* 2-Oxoglutarate <=> L-Glutamate. L-Alanine + 2-Oxoglutarate <=> Pyruvate + L-Glutamate (R00258, EC 2.6.1.2). Catalysed by alanine-synthesizing transaminase: UNDKW_2401.
* 2-Oxoglutarate => Succinyl-CoA. 2-Oxoglutarate + CoA + NAD+ <=> Succinyl-CoA + CO2 + NADH + H+ (R08549, EC 1.2.1.105). Catalysed by 2-oxoglutarate dehydrogenase E1 component: sucA (UNDKW_2720); dihydrolipoyl dehydrogenase: lpdA (UNDKW_1321), odhL (UNDKW_2717); 2-oxoglutarate dehydrogenase E2 component (dihydrolipoamide succinyltransferase): sucB (UNDKW_2719).
* 2-Oxoadipate => Glutaryl-CoA. 2-Oxoadipate + CoA + NAD+ <=> Glutaryl-CoA + CO2 + NADH + H+ (R01933, EC 1.2.1.-). Catalysed by dihydrolipoyl dehydrogenase: lpdA, odhL; 2-oxoglutarate dehydrogenase E2 component (dihydrolipoamide succinyltransferase): sucB.
* 2-Oxoadipate <=> L-2-Aminoadipate. L-2-Aminoadipate + 2-Oxoglutarate <=> 2-Oxoadipate + L-Glutamate (R01939, EC 2.6.1.39). Catalysed by 2-aminoadipate transaminase: UNDKW_1368.
* Pyruvate => Acetyl-CoA. Pyruvate + CoA + NAD+ <=> Acetyl-CoA + CO2 + NADH + H+ (R00209, EC 1.2.1.104). Catalysed by pyruvate dehydrogenase E1 component: aceE (UNDKW_1319); dihydrolipoyl dehydrogenase: lpdA, odhL; pyruvate dehydrogenase E2 component (dihydrolipoyllysine-residue acetyltransferase): phdB (UNDKW_1320).
* (S)-2-Acetolactate => (R)-Acetoin. (S)-2-Acetolactate <=> (R)-Acetoin + CO2 (R02948, EC 4.1.1.5). Catalysed by acetolactate decarboxylase: UNDKW_3120.
* 3-Methyl-2-oxobutanoic acid => 2-Methylpropanoyl-CoA. 3-Methyl-2-oxobutanoic acid + CoA + NAD+ <=> 2-Methylpropanoyl-CoA + CO2 + NADH + H+ (R01210, EC 1.2.1.25). Catalysed by dihydrolipoyl dehydrogenase: lpdA, odhL.
* 2-Oxobutanoate <=> (S)-2-Aminobutanoate. (S)-2-Aminobutanoate + 2-Oxoglutarate <=> 2-Oxobutanoate + L-Glutamate (R10991, EC 2.6.1.42). Catalysed by branched-chain amino acid aminotransferase: UNDKW_1072.
* (S)-3-Methyl-2-oxopentanoic acid => (S)-2-Methylbutanoyl-CoA. (S)-3-Methyl-2-oxopentanoic acid + CoA + NAD+ <=> (S)-2-Methylbutanoyl-CoA + CO2 + NADH + H+ (R03171, EC 1.2.1.25). Catalysed by dihydrolipoyl dehydrogenase: lpdA, odhL.
* alpha-Isopropylmalate => (2R,3S)-3-Isopropylmalate. (2R,3S)-3-Isopropylmalate <=> alpha-Isopropylmalate (R10170, EC 4.2.1.33). Catalysed by 3-isopropylmalate/(R)-2-methylmalate dehydratase large subunit: leuC; 3-isopropylmalate/(R)-2-methylmalate dehydratase small subunit: leuD.
* (2R,3S)-3-Isopropylmalate => 4-Methyl-2-oxopentanoate. (2R,3S)-3-Isopropylmalate + NAD+ <=> 4-Methyl-2-oxopentanoate + CO2 + NADH + H+ (R10052, EC 1.1.1.85). Catalysed by 3-isopropylmalate dehydrogenase: leuB.
* 4-Methyl-2-oxopentanoate <=> L-Leucine. L-Leucine + 2-Oxoglutarate <=> 4-Methyl-2-oxopentanoate + L-Glutamate (R01090, EC 2.6.1.42). Catalysed by branched-chain amino acid aminotransferase: UNDKW_1072.
* 4-Methyl-2-oxopentanoate => 3-Methylbutanoyl-CoA. 4-Methyl-2-oxopentanoate + CoA + NAD+ <=> 3-Methylbutanoyl-CoA + CO2 + NADH + H+ (R01651, EC 1.2.1.25). Catalysed by dihydrolipoyl dehydrogenase: lpdA, odhL.
* L-Alanine <=> Pyruvate. L-Alanine + Glyoxylate <=> Pyruvate + Glycine (R00369, EC 2.6.1.-). Catalysed by 2-aminoadipate transaminase: UNDKW_1368.
* 2-(2'-Methylthio)ethylmalic acid <=> 3-(2'-Methylthio)ethylmalic acid (R08620, EC 4.2.1.170). Catalysed by 3-isopropylmalate/(R)-2-methylmalate dehydratase large subunit: leuC.
* Links 2-Oxo-5-methylthiopentanoic acid and Homomethionine. 2-Oxo-5-methylthiopentanoic acid + L-Amino acid <=> Homomethionine + 2-Oxo acid (R08622, EC 2.6.1.-). Catalysed by branched-chain amino acid aminotransferase: UNDKW_1072.
* 2-(3'-Methylthio)propylmalic acid <=> 3-(3'-Methylthio)propylmalic acid (R08624, EC 4.2.1.170). Catalysed by 3-isopropylmalate/(R)-2-methylmalate dehydratase large subunit: leuC.
* Links 2-Oxo-6-methylthiohexanoic acid and Dihomomethionine. 2-Oxo-6-methylthiohexanoic acid + L-Amino acid <=> Dihomomethionine + 2-Oxo acid (R08626, EC 2.6.1.-). Catalysed by branched-chain amino acid aminotransferase: UNDKW_1072.
* 2-(4'-Methylthio)butylmalic acid <=> 3-(4'-Methylthio)butylmalic acid (R08628, EC 4.2.1.170). Catalysed by 3-isopropylmalate/(R)-2-methylmalate dehydratase large subunit: leuC.
* 2-(5'-Methylthio)pentylmalic acid <=> 3-(5'-Methylthio)pentylmalic acid (R08634, EC 4.2.1.170). Catalysed by 3-isopropylmalate/(R)-2-methylmalate dehydratase large subunit: leuC.
* 2-(6'-Methylthio)hexylmalic acid <=> 3-(6'-Methylthio)hexylmalic acid (R08641, EC 4.2.1.170). Catalysed by 3-isopropylmalate/(R)-2-methylmalate dehydratase large subunit: leuC.
* 2-(7'-Methylthio)heptylmalic acid <=> 3-(7'-Methylthio)heptylmalic acid (R08645, EC 4.2.1.170). Catalysed by 3-isopropylmalate/(R)-2-methylmalate dehydratase large subunit: leuC.

[Modules complete in this genome]
* Valine/isoleucine biosynthesis, pyruvate => valine / 2-oxobutanoate => isoleucine (M00019)
* Ornithine biosynthesis, glutamate => ornithine (M00028)
* Citrate cycle, first carbon oxidation, oxaloacetate => 2-oxoglutarate (M00010)
* Citrate cycle, second carbon oxidation, 2-oxoglutarate => oxaloacetate (M00011)
* Leucine biosynthesis, 2-oxoisovalerate => 2-oxoisocaproate (M00432)
* Pyruvate oxidation, pyruvate => acetyl-CoA (M00307)
